Automatic model generated with PRIAM (SantosRAC/UNICAMP_RACSMaster): Ascorbate and aldarate metabolism
Organism: an organism or community that the file does not name
3 reactions and 5 genes.
The model file names no subsystems; reactions are grouped by the subsystem or pathway that their identifiers have in BiGG, VMH, KEGG or MetaCyc, so a group may be only a fragment of its pathway.

1. D-Glucuronolactone:NAD+ oxidoreductase (RXN-14225)
   D-Galacturonolactone + NAD+ + 2 H2O <=> D-Glucarate + NADH + 3 H+  (UNK_COMP)
   Genes: evm_model_KI545894_1_251 or evm_model_KI545895_1_186 or evm_model_KI545861_1_41

2. myo-Inositol:oxygen oxidoreductase (R01184)
   Oxygen + myo-Inositol => D-Glucuronate + H2O  (UNK_COMP)
   Genes: evm_model_KI545851_1_40

3. Glutathione:dehydroascorbate oxidoreductase (R01108)
   Dehydroascorbate + 2 Glutathione <=> Glutathione disulfide + Ascorbate  (UNK_COMP)
   Genes: evm_model_KI545862_1_24

Genes: evm_model_KI545894_1_251, evm_model_KI545895_1_186, evm_model_KI545861_1_41, evm_model_KI545851_1_40, evm_model_KI545862_1_24